Reactions with no subsystem in Haemophilus influenzae (strain PittGG) (part 2 of 4)
Subsystem of Path2Models BMID000000140343, a genome-scale metabolic model of Haemophilus influenzae (strain PittGG). It holds 517 reactions and 289 genes.

127. MNXR36837_i, EC 2.3.1.41
   CO(2) + a 3-oxoacyl-[acp] + holo-[acyl-carrier protein] <=> a 2,3,4-saturated fatty acyl-[acp] + a malonyl-[acp]  (intracellular)
   Genes: MetaCyc_GJA4_52_MONOMER or MetaCyc_GJA4_576_MONOMER

128. MNXR20330_i, EC 1.3.1.9
   H(+) + NADH(2-) + a trans-2-enoyl-[acyl-carrier protein] <=> a 2,3,4-saturated fatty acyl-[acp] + NAD(+)  (intracellular)

129. MNXR20331_i, EC 1.3.1.10
   H(+) + a trans-2-enoyl-[acyl-carrier protein] + NADPH <=> NADP(+) + a 2,3,4-saturated fatty acyl-[acp]  (intracellular)

130. MNXR62742_i, EC 1.1.1.100
   H(+) + NADPH + a 3-oxo-docosapentaenoyl [acp] <=> NADP(+) + 3R-hydroxy-docosapentaenoyl [acp]  (intracellular)
   Genes: MetaCyc_GJA4_574_MONOMER

131. MNXR64056_i, EC 1.1.1.100
   H(+) + a cis,cis-delta7,25-3-oxo-C44:2-[acp] + NADPH <=> a cis,cis-delta7,25-3-hydroxyC44:2-[acp] + NADP(+)  (intracellular)
   Genes: MetaCyc_GJA4_574_MONOMER

132. MNXR64080_i, EC 1.1.1.100
   H(+) + a cis-delta5-3-oxo-C24:1-[acp] + NADPH <=> a cis-delta5-3-hydroxyC24:1-[acp] + NADP(+)  (intracellular)
   Genes: MetaCyc_GJA4_574_MONOMER

133. MNXR64017_i, EC 1.1.1.100
   H(+) + a cis,cis-delta15,33-3-oxo-C52:2-[acp] + NADPH <=> a cis,cis-delta15,33-3-hydroxy C52:2-[acp] + NADP(+)  (intracellular)
   Genes: MetaCyc_GJA4_574_MONOMER

134. MNXR64024_i, EC 1.1.1.100
   H(+) + a cis,cis-delta5,23-3-oxo-C42:2-[acp] + NADPH <=> a cis,cis-delta5,23-3-hydroxyC42:2-[acp] + NADP(+)  (intracellular)
   Genes: MetaCyc_GJA4_574_MONOMER

135. MNXR24442_i, EC 1.1.1.100
   NADPH + a 3-oxo-behenoyl-[acp] <=> NADP(+) + a (R)-3-hydroxybehenoyl-[acp]  (intracellular)
   Genes: MetaCyc_GJA4_574_MONOMER

136. MNXR19616_i, EC 1.1.1.100
   H(+) + NADPH + a 3-oxoacyl-[acp] <=> NADP(+) + a (3R)-3-hydroxyacyl-[acyl-carrier protein]  (intracellular)
   Genes: MetaCyc_GJA4_574_MONOMER

137. MNXR19611_i, EC 4.2.1.59
   H2O + a trans-2-enoyl-[acyl-carrier protein] <=> a (3R)-3-hydroxyacyl-[acyl-carrier protein]  (intracellular)

138. MNXR21510_i, EC 1.1.1.100
   H(+) + a 3-oxo-pimelyl-[acp] methyl ester + NADPH <=> a 3R-hydroxypimelyl-[acp] methyl ester + NADP(+)  (intracellular)

139. MNXR21511_i, EC 4.2.1.59
   a 3R-hydroxypimelyl-[acp] methyl ester <=> an enoylpimelyl-[acp] methyl ester + H2O  (intracellular)

140. MNXR64040_i, EC 1.1.1.100
   H(+) + a cis,cis-delta7,19-3-oxo-C38:2-[acp] + NADPH <=> a cis,cis-delta7,19-3-hydroxyC38:2-[acp] + NADP(+)  (intracellular)
   Genes: MetaCyc_GJA4_574_MONOMER

141. MNXR64074_i, EC 1.1.1.100
   H(+) + a cis,cis-delta21,39-3-oxo-C58:2-[acp] + NADPH <=> a cis,cis-delta21,39-3-hydroxyC58:2-[acp] + NADP(+)  (intracellular)
   Genes: MetaCyc_GJA4_574_MONOMER

142. MNXR63284_i, EC 1.1.1.36
   H(+) + NADPH + acetoacetyl-CoA <=> (R)-3-hydroxybutanoyl-CoA(4-) + NADP(+)  (intracellular)
   Genes: MetaCyc_GJA4_574_MONOMER

143. MNXR64085_i, EC 1.1.1.100
   H(+) + a cis,cis-delta11,29-3-oxo-C48:2-[acp] + NADPH <=> a cis,cis-delta11,29-3-hydroxy C48:2-[acp] + NADP(+)  (intracellular)
   Genes: MetaCyc_GJA4_574_MONOMER

144. MNXR23894_i
   H(+) + a cis-vaccen-2-enoyl-[acp] + NADPH <=> a cis-vaccenoyl-[acp] + NADP(+)  (intracellular)

145. MNXR37890_i, EC 3.1.2.14
   H(+) + cis-vaccenate + holo-[acyl-carrier protein] <=> a cis-vaccenoyl-[acp] + H2O  (intracellular)

146. MNXR64091_i, EC 1.1.1.100
   H(+) + a cis,cis-delta19,31-3-oxo-C50:2-[acp] + NADPH <=> a cis,cis-delta19,31-3-hydroxyC50:2-[acp] + NADP(+)  (intracellular)
   Genes: MetaCyc_GJA4_574_MONOMER

147. MNXR20965_i, EC 1.1.1.100
   H(+) + a 3-oxo-cis-Δ7-tetradecenoyl-[acp] + NADPH <=> a 3R-hydroxy cis Δ7-tetradecenoyl-[acp] + NADP(+)  (intracellular)
   Genes: MetaCyc_GJA4_574_MONOMER

148. MNXR20966_i, EC 4.2.1.59
   a 3R-hydroxy cis Δ7-tetradecenoyl-[acp] <=> a trans-Δ3-cis-Δ7-tetradecenoyl-[acp] + H2O  (intracellular)

149. MNXR23892_i, EC 1.1.1.100
   H(+) + a 3-oxo-cis-vaccenoyl-[acp] + NADPH <=> a (R)-3-hydroxy-cis-vaccenoyl-[acp] + NADP(+)  (intracellular)

150. MNXR23893_i, EC 4.2.1.59
   a (R)-3-hydroxy-cis-vaccenoyl-[acp] <=> a cis-vaccen-2-enoyl-[acp] + H2O  (intracellular)

151. MNXR64031_i, EC 1.1.1.100
   H(+) + a cis,cis-delta13,25-3-oxo-C44:2-[acp] + NADPH <=> a cis,cis-delta13,25-3-hydroxyC44:2-[acp] + NADP(+)  (intracellular)
   Genes: MetaCyc_GJA4_574_MONOMER

152. MNXR64012_i, EC 1.1.1.100
   H(+) + a cis-delta19-3-oxo-C38:1-[acp] + NADPH <=> a cis-delta19-3-hydroxyC38:1-[acp] + NADP(+)  (intracellular)

153. MNXR23882_i, EC 1.1.1.100
   H(+) + NADPH + a 3-oxo-palmitoyl-[acp] <=> an (R)-3-hydroxypalmitoyl-[acp] + NADP(+)  (intracellular)

154. MNXR20008_i, EC 4.2.1.59
   H2O + a trans hexadecenoyl-[acp] <=> an (R)-3-hydroxypalmitoyl-[acp]  (intracellular)

155. MNXR64021_i, EC 1.1.1.100
   H(+) + a cis-delta11-3-oxo-C30:1-[acp] + NADPH <=> a cis-delta11-3-hydroxyC30:1-[acp] + NADP(+)  (intracellular)

156. RXN-14014
   (S)-2,3,4,5-tetrahydrodipicolinate(2-) + NADP(+) + H2O <=> (4S)-4-hydroxy-2,3,4,5-tetrahydro-(2S)-dipicolinate + NADPH + H(+)  (intracellular)
   Genes: MetaCyc_GJA4_241_MONOMER or MetaCyc_GJA4_244_MONOMER

157. MNXR64079_i, EC 1.1.1.100
   H(+) + a cis,cis-delta17,29-3-oxo-C48:2-[acp] + NADPH <=> a cis,cis-delta17,29-3-hydroxyC48:2-[acp] + NADP(+)  (intracellular)
   Genes: MetaCyc_GJA4_574_MONOMER

158. MNXR21506_i, EC 1.1.1.100
   H(+) + a 3-oxo-glutaryl-[acp] methyl ester + NADPH <=> a 3R-hydroxyglutaryl-[acp] methyl ester + NADP(+)  (intracellular)

159. MNXR21507_i, EC 4.2.1.59
   a 3R-hydroxyglutaryl-[acp] methyl ester <=> an enoylglutaryl-[acp] methyl ester + H2O  (intracellular)

160. MNXR23888_i, EC 1.1.1.100
   H(+) + a 3-oxo-petroslinoyl-[acp] + NADPH <=> a (R)-3-hydroxypetroselinoyl-[acp] + NADP(+)  (intracellular)

161. MNXR64039_i, EC 1.1.1.100
   H(+) + a cis-delta13-3-oxo-C32:1-[acp] + NADPH <=> a cis-delta13-3-hydroxyC32:1-[acp] + NADP(+)  (intracellular)

162. MNXR64051_i, EC 1.1.1.100
   H(+) + a cis-delta15-3-oxo-C34:1-[acp] + NADPH <=> a cis-delta15-3-hydroxyC34:1-[acp] + NADP(+)  (intracellular)

163. MNXR64059_i, EC 1.1.1.100
   H(+) + a cis,cis-delta19,37-3-oxo-C56:2-[acp] + NADPH <=> a cis,cis-delta19,37-3-hydroxy-C56:2-[acp] + NADP(+)  (intracellular)
   Genes: MetaCyc_GJA4_574_MONOMER

164. MNXR64065_i, EC 1.1.1.100
   H(+) + a cis,cis-delta15,27-3-oxo-C46:2-[acp] + NADPH <=> a cis,cis-delta15,27-3-hydroxyC46:2-[acp] + NADP(+)  (intracellular)
   Genes: MetaCyc_GJA4_574_MONOMER

165. MNXR64073_i, EC 1.1.1.100
   H(+) + a cis,cis-delta9,27-3-oxo-C46:2-[acp] + NADPH <=> a cis,cis-delta9,27-3-hydroxyC46:2-[acp] + NADP(+)  (intracellular)
   Genes: MetaCyc_GJA4_574_MONOMER

166. MNXR64052_i, EC 1.1.1.100
   H(+) + a cis-delta7-3-oxo-C26:1-[acp] + NADPH <=> a cis-delta7-3-hydroxyC26:1-[acp] + NADP(+)  (intracellular)

167. MNXR24130_i, EC 1.1.1.100
   H(+) + a 3-oxo-cis-Δ5-dodecenoyl-[acp] + NADPH <=> a 3R-hydroxy cis Δ5-dodecenoyl-[acp] + NADP(+)  (intracellular)
   Genes: MetaCyc_GJA4_574_MONOMER

168. MNXR24131_i, EC 4.2.1.59
   a trans-Δ3-cis-Δ5-dodecenoyl-[acp] + H2O <=> a 3R-hydroxy cis Δ5-dodecenoyl-[acp]  (intracellular)

169. MNXR64011_i, EC 1.1.1.100
   H(+) + a cis,cis-delta13,31-3-oxo-C50:2-[acp] + NADPH <=> a cis,cis-delta13,31-3-hydroxy C50:2-[acp] + NADP(+)  (intracellular)
   Genes: MetaCyc_GJA4_574_MONOMER

170. MNXR23868_i, EC 1.1.1.100
   H(+) + NADPH + a 3-oxo-octanoyl-[acp] <=> a (R)-3-hydroxyoctanoyl-[acp] + NADP(+)  (intracellular)

171. MNXR20007_i, EC 4.2.1.59
   H2O + a trans oct-2-enoyl-[acp] <=> a (R)-3-hydroxyoctanoyl-[acp]  (intracellular)

172. MNXR64037_i, EC 1.1.1.100
   H(+) + a cis,cis-delta9,21-3-oxo-C40:2-[acp] + NADPH <=> a cis,cis-delta9,21-3-hydroxyC40:2-[acp] + NADP(+)  (intracellular)
   Genes: MetaCyc_GJA4_574_MONOMER

173. MNXR23871_i, EC 1.1.1.100
   H(+) + NADPH + a 3-oxo-decanoyl-[acp] <=> NADP(+) + an (R)-3-hydroxydecanoyl-[acp]  (intracellular)

174. MNXR20342_i, EC 4.2.1.59
   H2O + a trans-Δ2-decenoyl-[acp] <=> an (R)-3-hydroxydecanoyl-[acp]  (intracellular)
   Genes: MetaCyc_GJA4_218_MONOMER

175. MNXR64025_i, EC 1.1.1.100
   H(+) + a cis,cis-delta17,35-3-oxo-C54:2-[acp] + NADPH <=> a cis,cis-delta17,35-3-hydroxyC54:2-[acp] + NADP(+)  (intracellular)
   Genes: MetaCyc_GJA4_574_MONOMER

176. MNXR64058_i, EC 1.1.1.100
   H(+) + a cis,cis-delta5,17-3-oxo-C36:2-[acp] + NADPH <=> a cis,cis-delta5,17-3-hydroxyC36:2[acp] + NADP(+)  (intracellular)
   Genes: MetaCyc_GJA4_574_MONOMER

177. MNXR64075_i, EC 1.1.1.100
   H(+) + a cis,cis-delta11,23-3-oxo-C42:2-[acp] + NADPH <=> a cis,cis-delta11,23-3-hydroxyC42:2-[acp] + NADP(+)  (intracellular)
   Genes: MetaCyc_GJA4_574_MONOMER

178. MNXR24110_i, EC 1.8.1.4
   H(+) + NADH(2-) + a [pyruvate dehydrogenase E2 protein] N6-lipoyl-L-lysine <=> a [pyruvate dehydrogenase E2 protein] N6-dihydrolipoyl-L-lysine + NAD(+)  (intracellular)
   Genes: MetaCyc_GJA4_303_MONOMER or MetaCyc_GJA4_305_MONOMER

179. MNXR24111_i, EC 2.3.1.12
   CoA + a [pyruvate dehydrogenase E2 protein] N6-S-acetyldihydrolipoyl-L-lysine <=> a [pyruvate dehydrogenase E2 protein] N6-dihydrolipoyl-L-lysine + acetyl-CoA(4-)  (intracellular)
   Genes: MetaCyc_GJA4_303_MONOMER or MetaCyc_GJA4_304_MONOMER

180. MNXR63875_i, EC 6.4.1.2
   a biotinylated [BCCP dimer] + malonyl-CoA <=> a carboxylated-biotinylated [BCCP dimer] + acetyl-CoA(4-)  (intracellular)
   Genes: MetaCyc_GJA4_281_MONOMER or MetaCyc_GJA4_907_MONOMER or MetaCyc_GJA4_1485_MONOMER or MetaCyc_GJA4_1486_MONOMER or MetaCyc_GJA4_1487_MONOMER

181. MNXR20175_i, EC 6.3.4.14
   H(+) + a carboxylated-biotinylated [BCCP dimer] + ADP + phosphate <=> ATP + bicarbonate + a biotinylated [BCCP dimer]  (intracellular)

182. MNXR22800_i
   2 a biotinylated [BCCP monomer] <=> a biotinylated [BCCP dimer]  (intracellular)

183. MNXR62028_i, EC 2.3.1.9
   CoA + 2-methylacetoacetyl-CoA(4-) <=> acetyl-CoA(4-) + propanoyl-CoA  (intracellular)
   Genes: MetaCyc_GJA4_1298_MONOMER

184. MNXR62625_i, EC 2.3.1.9
   CoA + β-ketovaleryl-CoA <=> acetyl-CoA(4-) + propanoyl-CoA  (intracellular)
   Genes: MetaCyc_GJA4_1298_MONOMER

185. MNXR61851_i, EC 2.3.1.9
   CoA + acetoacetyl-CoA <=> 2 acetyl-CoA(4-)  (intracellular)
   Genes: MetaCyc_GJA4_1298_MONOMER

186. MNXR61978_i, EC 2.3.1.48
   acetyl-CoA(4-) + MNXM94345_i <=> an acetylated histone + CoA  (intracellular)
   Genes: MetaCyc_GJA4_915_MONOMER

187. MNXR22917_i, EC 1.8.1.4
   H(+) + NADH(2-) + a [2-oxoglutarate dehydrogenase E2 protein] N6-lipoyl-L-lysine <=> a [2-oxoglutarate dehydrogenase E2 protein] N6-dihydrolipoyl-L-lysine + NAD(+)  (intracellular)
   Genes: MetaCyc_GJA4_305_MONOMER

188. MNXR63852_i, EC 2.3.1.61
   H(+) + a [2-oxoglutarate dehydrogenase E2 protein] N6-dihydrolipoyl-L-lysine + succinyl-CoA <=> CoA + a [2-oxoglutarate dehydrogenase E2 protein] N6-S-succinyldihydrolipoyl-L-lysine  (intracellular)

189. MNXR19607_i, EC 1.2.4.2
   2 H(+) + a [2-oxoglutarate dehydrogenase E2 protein] N6-lipoyl-L-lysine + 2-oxoglutarate <=> a [2-oxoglutarate dehydrogenase E2 protein] N6-S-succinyldihydrolipoyl-L-lysine + CO(2)  (intracellular)
   Genes: MetaCyc_GJA4_329_MONOMER

190. MNXR63794_i, EC 2.3.1.41
   H(+) + an octanoyl-[acp] + malonyl-CoA <=> CoA + CO(2) + a 3-oxo-decanoyl-[acp]  (intracellular)
   Genes: MetaCyc_GJA4_52_MONOMER or MetaCyc_GJA4_576_MONOMER

191. MNXR64009_i, EC 2.3.1.41
   a cis-delta17-C36:1-[acp] + a malonyl-[acp] <=> a cis-delta19-3-oxo-C38:1-[acp] + CO(2) + holo-[acyl-carrier protein]  (intracellular)
   Genes: MetaCyc_GJA4_52_MONOMER or MetaCyc_GJA4_576_MONOMER

192. MNXR64020_i, EC 2.3.1.41
   a cis-delta11-3-oxo-C30:1-[acp] + CO(2) + holo-[acyl-carrier protein] <=> a cis-delta9-C28:1-[acp] + a malonyl-[acp]  (intracellular)
   Genes: MetaCyc_GJA4_52_MONOMER or MetaCyc_GJA4_576_MONOMER

193. MNXR64045_i, EC 2.3.1.41
   a cis-delta5-C24:1-[acp] + a malonyl-[acp] <=> a cis-delta7-3-oxo-C26:1-[acp] + CO(2) + holo-[acyl-carrier protein]  (intracellular)
   Genes: MetaCyc_GJA4_52_MONOMER or MetaCyc_GJA4_576_MONOMER

194. MNXR37885_i, EC 2.3.1.41
   CO(2) + a 3-oxo-palmitoyl-[acp] + holo-[acyl-carrier protein] <=> a myristoyl-[acp] + a malonyl-[acp]  (intracellular)

195. MNXR63797_i, EC 2.3.1.41
   H(+) + a myristoyl-[acp] + malonyl-CoA <=> CoA + CO(2) + a 3-oxo-palmitoyl-[acp]  (intracellular)
   Genes: MetaCyc_GJA4_52_MONOMER or MetaCyc_GJA4_576_MONOMER

196. MNXR64034_i, EC 2.3.1.41
   a cis-delta11-C30:1-[acp] + a malonyl-[acp] <=> a cis-delta13-3-oxo-C32:1-[acp] + CO(2) + holo-[acyl-carrier protein]  (intracellular)
   Genes: MetaCyc_GJA4_52_MONOMER or MetaCyc_GJA4_576_MONOMER

197. MNXR64047_i, EC 2.3.1.41
   a cis-delta13-C32:1-[acp] + a malonyl-[acp] <=> a cis-delta15-3-oxo-C34:1-[acp] + CO(2) + holo-[acyl-carrier protein]  (intracellular)
   Genes: MetaCyc_GJA4_52_MONOMER or MetaCyc_GJA4_576_MONOMER

198. MNXR64038_i, EC 2.3.1.41
   a cis-docos-3-enoyl-[acp] + a malonyl-[acp] <=> a cis-delta5-3-oxo-C24:1-[acp] + CO(2) + holo-[acyl-carrier protein]  (intracellular)
   Genes: MetaCyc_GJA4_52_MONOMER or MetaCyc_GJA4_576_MONOMER

199. MNXR61508_i, EC 2.3.1.41
   CO(2) + a 3-oxoacyl-[acp] + holo-[acyl-carrier protein] <=> a malonyl-[acp] + acyl-[acyl-carrier protein]  (intracellular)
   Genes: MetaCyc_GJA4_52_MONOMER or MetaCyc_GJA4_576_MONOMER

200. MNXR47463_i, EC 2.3.1.41
   CO(2) + an acetoacetyl-[acp] + holo-[acyl-carrier protein] <=> acetyl-[acyl-carrier protein] + a malonyl-[acp]  (intracellular)

201. MNXR62388_i, EC 2.3.1.180
   a 3-oxo-glutaryl-[acp] methyl ester + CoA + CO(2) <=> a malonyl-[acp] + malonyl-CoA methyl ester  (intracellular)

202. MNXR37931_i
   a cis-Δ3-decenoyl-[acp] + a malonyl-[acp] <=> a 3-oxo-cis-Δ5-dodecenoyl-[acp] + CO(2) + holo-[acyl-carrier protein]  (intracellular)

203. acyl-ACP:1-acyl-sn-glycerol-3-phosphate 2-O-acyltransferase (MNXR61131_i), EC 2.3.1.51
   a 1,2-diacylglycerol-3-phosphate + holo-[acyl-carrier protein] <=> 1-acyl-sn-glycerol 3-phosphate + acyl-[acyl-carrier protein]  (intracellular)

204. acyl-ACP:sn-glycerol-3-phosphate 1-O-acyltransferase (MNXR61130_i), EC 2.3.1.15
   sn-glycerol 3-phosphate(2-) + acyl-[acyl-carrier protein] <=> 1-acyl-sn-glycerol 3-phosphate + holo-[acyl-carrier protein]  (intracellular)
   Genes: MetaCyc_GJA4_711_MONOMER or MetaCyc_GJA4_1273_MONOMER

205. MNXR38093_i, EC 2.3.1.191
   H(+) + UDP-2,3-bis(3-hydroxytetradecanoyl)-D-glucosamine(2-) + holo-[acyl-carrier protein] <=> UDP-3-O-[(3R)-3-hydroxytetradecanoyl]-D-glucosamine(1-) + an (3R)-3-hydroxymyristoyl-[acp]  (intracellular)
   Genes: MetaCyc_GJA4_1428_MONOMER

206. MNXR23879_i, EC 4.2.1.59
   H2O + a trans tetradec-2-enoyl-[acp] <=> an (3R)-3-hydroxymyristoyl-[acp]  (intracellular)
   Genes: MetaCyc_GJA4_1561_MONOMER

207. MNXR37887_i, EC 3.1.2.14
   H2O + a palmitoyl-[acp] <=> H(+) + palmitate + holo-[acyl-carrier protein]  (intracellular)

208. MNXR37790_i
   a 3-oxo-petroslinoyl-[acp] + CO(2) + holo-[acyl-carrier protein] <=> a Δ4-hexadecenoyl-[acp] + a malonyl-[acp]  (intracellular)

209. MNXR63775_i, EC 3.1.2.14
   H2O + a stearoyl-[acp] <=> H(+) + stearate + holo-[acyl-carrier protein]  (intracellular)

210. MNXR37201_i, EC 2.3.1.-
   holo-[acyl-carrier protein] + Kdo2-lipid A(6-) <=> (KDO)2-(lauroyl)-lipid IVA + a myristoyl-[acp]  (intracellular)
   Genes: MetaCyc_GJA4_616_MONOMER

211. MNXR23953_i, EC 1.3.1.9
   H(+) + NADH(2-) + a trans tetradec-2-enoyl-[acp] <=> a myristoyl-[acp] + NAD(+)  (intracellular)

212. MNXR37202_i, EC 2.3.1.-
   (KDO)2-(palmitoleoyl-myristoyl)-lipid A + holo-[acyl-carrier protein] <=> a myristoyl-[acp] + (KDO)2-(palmitoleoyl)-lipid IVA  (intracellular)
   Genes: MetaCyc_GJA4_616_MONOMER

213. MNXR61473_i, EC 1.8.1.4
   H(+) + NADH(2-) + a [lipoyl-carrier protein] N6-lipoyl-L-lysine <=> a [lipoyl-carrier protein] N6-dihydrolipoyl-L-lysine + NAD(+)  (intracellular)
   Genes: MetaCyc_GJA4_305_MONOMER

214. MNXR23378_i, EC 1.8.1.4
   H(+) + NADH(2-) + a [glycine-cleavage complex H protein] N6-lipoyl-L-lysine <=> a [glycine-cleavage complex H protein] N6-dihydrolipoyl-L-lysine + NAD(+)  (intracellular)

215. MNXR20390_i, EC 2.1.2.10
   a [glycine-cleavage complex H protein] N6-aminomethyldihydrolipoyl-L-lysine + (6S)-5,6,7,8-tetrahydrofolate <=> a [glycine-cleavage complex H protein] N6-dihydrolipoyl-L-lysine + NH4(+) + (6R)-5,10-methylenetetrahydrofolate  (intracellular)

216. R09093 (MNXR18591_i)
   (6R)-5,10-methylenetetrahydrofolate + H2O <=> formaldehyde + (6S)-5,6,7,8-tetrahydrofolate  (intracellular)

217. methanol:hydrogen-peroxide oxidoreductase (MNXR4427_i), EC 1.11.1.21, 1.11.1.6, 1.11.1.7
   2 H2O + formaldehyde <=> methanol + hydrogen peroxide  (intracellular)
   Genes: CGSHiGG_08205

218. MNXR62026_i, EC 2.1.2.9
   (6S)-5,6,7,8-tetrahydrofolate + N-formylmethionyl-tRNA(fMet) <=> 10-formyltetrahydrofolate(2-) + L-methionyl-tRNA(fMet)  (intracellular)
   Genes: MetaCyc_GJA4_1078_MONOMER

219. MNXR24226_i
   H(+) + NH4(+) <=> NH4(+)  (intracellular)

220. MNXR62931_i, EC 1.4.3.19
   H(+) + 2-iminoacetate + H2O <=> NH4(+) + glyoxylate  (intracellular)

221. MNXR23954_i, EC 1.3.1.9
   H(+) + NADH(2-) + a trans hexadecenoyl-[acp] <=> a palmitoyl-[acp] + NAD(+)  (intracellular)

222. MNXR23952_i, EC 1.3.1.9
   H(+) + NADH(2-) + a trans dodec-2-enoyl-[acp] <=> a dodecanoyl-[acp] + NAD(+)  (intracellular)

223. MNXR23951_i, EC 1.3.1.9
   H(+) + NADH(2-) + a trans-Δ2-decenoyl-[acp] <=> a decanoyl-[acp] + NAD(+)  (intracellular)

224. MNXR23950_i, EC 1.3.1.9
   H(+) + NADH(2-) + a trans oct-2-enoyl-[acp] <=> an octanoyl-[acp] + NAD(+)  (intracellular)

225. MNXR23949_i, EC 1.3.1.9
   H(+) + NADH(2-) + a trans hex-2-enoyl-[acp] <=> a hexanoyl-[acp] + NAD(+)  (intracellular)

226. MNXR63793_i, EC 2.3.1.41
   H(+) + a hexanoyl-[acp] + malonyl-CoA <=> CoA + CO(2) + a 3-oxo-octanoyl-[acp]  (intracellular)
   Genes: MetaCyc_GJA4_52_MONOMER or MetaCyc_GJA4_576_MONOMER

227. MNXR63219_i
   H(+) + a 2(R)-hydroperoxy fatty acid <=> CO(2) + H2O + fatty aldehyde  (intracellular)

228. MNXR55224_i, EC 2.5.1.74
   H(+) + 1,4-dihydroxy-2-naphthoate + all-trans-Octaprenyl diphosphate <=> diphosphate(3-) + CO(2) + 2-demethylmenaquinol-8  (intracellular)
   Genes: MetaCyc_GJA4_999_MONOMER or MetaCyc_GJA4_1000_MONOMER

229. MNXR20389_i, EC 1.4.4.2
   glycine + a [glycine-cleavage complex H protein] N6-lipoyl-L-lysine <=> a [glycine-cleavage complex H protein] N6-aminomethyldihydrolipoyl-L-lysine + CO(2)  (intracellular)

230. MNXR62394_i, EC 1.2.5.1
   H2O + pyruvate + L-glutamine residue <=> CO(2) + an ubiquinol + acetate  (intracellular)
   Genes: MetaCyc_GJA4_303_MONOMER

231. MNXR64189_i, EC 1.3.5.1
   succinate(2-) + L-glutamine residue <=> an ubiquinol + fumarate(2-)  (intracellular)

232. MNXR63900_i, EC 1.1.5.3
   L-glutamine residue + sn-glycerol 3-phosphate(2-) <=> an ubiquinol + glycerone phosphate  (intracellular)

233. MNXR63948_i, EC 1.3.5.2, 1.3.99.11
   (S)-dihydroorotate + L-glutamine residue <=> an ubiquinol + orotate  (intracellular)
   Genes: MetaCyc_GJA4_128_MONOMER or MetaCyc_GJA4_167_MONOMER

234. MNXR55516_i, EC 1.1.5.3, 1.1.99.5
   Ubiquinone-8 + sn-glycerol 3-phosphate(2-) <=> ubiquinol-8 + glycerone phosphate  (intracellular)
   Genes: MetaCyc_GJA4_1169_MONOMER or MetaCyc_GJA4_1170_MONOMER or MetaCyc_GJA4_1171_MONOMER

235. MNXR49865_i, EC 1.1.5.3
   glycerone phosphate + an electron-transfer-related quinol <=> an electron-transfer-related quinone + sn-glycerol 3-phosphate(2-)  (intracellular)
   Genes: MetaCyc_GJA4_1169_MONOMER or MetaCyc_GJA4_1170_MONOMER or MetaCyc_GJA4_1171_MONOMER

236. MNXR49244_i, EC 1.1.5.-
   pyruvate + an electron-transfer-related quinol <=> an electron-transfer-related quinone + (R)-lactate  (intracellular)
   Genes: MetaCyc_GJA4_320_MONOMER

237. RXN-13805
   hexadecanedioyl-CoA: C37H60N7O19P3S + sn-glycerol 3-phosphate(2-) <=> CoA + 1-C16:0-DCA-2-LPA: C19H35O9P  (intracellular)
   Genes: MetaCyc_GJA4_711_MONOMER or MetaCyc_GJA4_1273_MONOMER

238. Glycerophosphodiester glycerophosphohydrolase (MNXR59196_i), EC 3.1.4.46
   H2O + glycerol 1-phosphodiester <=> H(+) + sn-glycerol 3-phosphate(2-) + a primary alcohol  (intracellular)
   Genes: MetaCyc_GJA4_1176_MONOMER or MetaCyc_GJA4_1172_MONOMER or MetaCyc_GJA4_1173_MONOMER or MetaCyc_GJA4_1182_MONOMER

239. MNXR63926_i, EC 1.11.1.15
   thioredoxin + alkyl hydroperoxide <=> thioredoxin disulfide + H2O + a primary alcohol  (intracellular)
   Genes: MetaCyc_GJA4_541_MONOMER

240. MNXR61450_i, EC 1.11.1.15
   [protein]-disulfide + H2O + a primary alcohol <=> alkyl hydroperoxide + 2 peptidyl-cysteine  (intracellular)
   Genes: MetaCyc_GJA4_541_MONOMER

241. phosphate-monoester phosphohydrolase (MNXR56440_i), EC 3.1.3.1, 3.1.3.2
   a primary alcohol + phosphate <=> phosphate monoester (0) + H2O  (intracellular)
   Genes: MetaCyc_GJA4_987_MONOMER or MetaCyc_GJA4_1184_MONOMER or MetaCyc_GJA4_1188_MONOMER

242. MNXR61891_i, EC 3.2.1.31
   acceptor beta-D-glucuronoside + H2O <=> a primary alcohol + D-glucuronate  (intracellular)

243. MNXR61965_i, EC 5.3.1.12
   keto-D-fructuronate <=> D-glucuronate  (intracellular)
   Genes: MetaCyc_GJA4_460_MONOMER or MetaCyc_GJA4_463_MONOMER

244. 2'-Deoxyribonucleoside triphosphate:oxydized-thioredoxin 2'-oxidoreductase (MNXR7456_i), EC 1.17.4.2
   thioredoxin + ribonucleoside triphosphate <=> thioredoxin disulfide + H2O + 2'-deoxyribonucleoside triphosphate  (intracellular)
   Genes: MetaCyc_GJA4_484_MONOMER

245. Deoxynucleoside triphosphate:DNA deoxynucleotidyltransferase (MNXR59141_i), EC 2.7.7.31, 2.7.7.49, 2.7.7.7
   2'-deoxyribonucleoside triphosphate + DNA <=> diphosphate(3-) + DNA  (intracellular)
   Genes: MetaCyc_GJA4_124_MONOMER or MetaCyc_GJA4_557_MONOMER or MetaCyc_GJA4_1375_MONOMER or MetaCyc_GJA4_1378_MONOMER or MetaCyc_GJA4_1435_MONOMER or MetaCyc_GJA4_307_MONOMER or MetaCyc_GJA4_947_MONOMER or MetaCyc_GJA4_949_MONOMER or MetaCyc_GJA4_1266_MONOMER or MetaCyc_GJA4_1268_MONOMER or MetaCyc_GJA4_1499_MONOMER

246. MNXR36846_i, EC 3.1.11.2
   DNA <=> DNA + a nucleoside monophosphate  (intracellular)
   Genes: MetaCyc_GJA4_453_MONOMER or MetaCyc_GJA4_454_MONOMER

247. MNXR37944_i, EC 3.1.13.1
   a tRNA precursor with a 5' extension and a long 3' trailer <=> a tRNA precursor with a 5' extension + a nucleoside monophosphate  (intracellular)
   Genes: MetaCyc_GJA4_396_MONOMER or MetaCyc_GJA4_397_MONOMER

248. MNXR24308_i, EC 3.1.26.5
   a tRNA precursor with a 5' extension <=> a single-stranded RNA + an uncharged tRNA  (intracellular)
   Genes: MetaCyc_GJA4_766_MONOMER or MetaCyc_GJA4_1505_MONOMER

249. MNXR19663_i, EC 3.1.26.3
   RNase III mRNA processing substrate <=> RNase III processing product mRNA + 2 a single-stranded RNA  (intracellular)
   Genes: MetaCyc_GJA4_766_MONOMER or MetaCyc_GJA4_430_MONOMER

250. MNXR19665_i, EC 3.1.26.5
   a tRNA precursor with a 5' extension and a short 3' extension <=> a single-stranded RNA + a tRNA precursor with a short 3' extension  (intracellular)
   Genes: MetaCyc_GJA4_766_MONOMER or MetaCyc_GJA4_1505_MONOMER

251. MNXR19661_i, EC 3.1.26.12
   RNase E degradation substrate mRNA <=> a single-stranded RNA  (intracellular)
   Genes: MetaCyc_GJA4_766_MONOMER or MetaCyc_GJA4_909_MONOMER

252. MNXR24321_i, EC 3.1.26.12
   RNase E mRNA processing substrate <=> RNase E processing product mRNA + a single-stranded RNA  (intracellular)
   Genes: MetaCyc_GJA4_766_MONOMER or MetaCyc_GJA4_909_MONOMER

253. MNXR24322_i, EC 3.1.26.12
   5S rRNA + 2 a single-stranded RNA <=> 9S rRNA  (intracellular)
   Genes: MetaCyc_GJA4_766_MONOMER or MetaCyc_GJA4_909_MONOMER

254. MNXR24323_i, EC 3.1.26.12
   RNase G degradation substrate mRNA <=> 2 a single-stranded RNA  (intracellular)
   Genes: MetaCyc_GJA4_766_MONOMER or MetaCyc_GJA4_909_MONOMER

255. MNXR38002_i, EC 3.1.13.5
   a tRNA precursor with a short 3' extension <=> an uncharged tRNA + a nucleoside monophosphate  (intracellular)
   Genes: MetaCyc_GJA4_889_MONOMER

256. MNXR38000_i, EC 2.7.7.56
   ribonucleoside diphosphate + an uncharged tRNA <=> a tRNA precursor with a short 3' extension + phosphate  (intracellular)
   Genes: MetaCyc_GJA4_1747_MONOMER or MetaCyc_GJA4_716_MONOMER

257. MNXR61639_i, EC 3.1.13.3
   H2O + oligonucleotide <=> a nucleoside monophosphate  (intracellular)
   Genes: MetaCyc_GJA4_384_MONOMER or MetaCyc_GJA4_386_MONOMER

258. MNXR37998_i, EC 3.1.13.1
   a tRNA precursor with a 5' extension and a long 3' trailer <=> a tRNA precursor with a 5' extension and a short 3' extension + a nucleoside monophosphate  (intracellular)
   Genes: MetaCyc_GJA4_766_MONOMER or MetaCyc_GJA4_396_MONOMER or MetaCyc_GJA4_397_MONOMER

259. MNXR24313_i, EC 3.1.26.12
   a polycistronic tRNA precursor <=> a tRNA precursor with a 5' extension and a short 3' extension + a polycistronic tRNA precursor  (intracellular)
   Genes: MetaCyc_GJA4_766_MONOMER or MetaCyc_GJA4_909_MONOMER

260. MNXR38001_i, EC 3.1.13.5
   a tRNA precursor with a 5' extension and a short 3' extension <=> a tRNA precursor with a 5' extension + a nucleoside monophosphate  (intracellular)
   Genes: MetaCyc_GJA4_889_MONOMER